Pyruvate metabolism in Alkalihalophilus pseudofirmus OF4
Subsystem of KBase model GCF_000005825.2, a genome-scale metabolic model of Alkalihalophilus pseudofirmus OF4. It holds 6 reactions and 7 genes.
The model file names no subsystems; reactions are grouped by the subsystem or pathway that their identifiers have in BiGG, VMH, KEGG or MetaCyc, so a group may be only a fragment of its pathway.

reaction | equation | compartment | EC | gene rule | PMID
rxn01053_c0: (S)-lactaldehyde:NAD+ oxidoreductase | H2O + NAD + L-Lactaldehyde <-> NADH + 2 H+ + L-Lactate | cytosol | 1.2.1.-, 1.2.1.21, 1.2.1.22 | BPOF4_RS18775 | -
rxn00145_c0: (S)-Lactate:ferricytochrome-c 2-oxidoreductase | 2 Cytochrome c3+ + L-Lactate <-> Pyruvate + 2 H+ + 2 Cytochrome c2+ | cytosol | 1.1.2.3 | BPOF4_RS16255 | -
rxn00330_c0: acetyl-CoA:glyoxylate C-acetyltransferase (thioester-hydrolysing, carboxymethyl-forming) | H2O + Acetyl-CoA + Glyoxalate -> CoA + H+ + L-Malate | cytosol | 2.3.3.9, 4.1.3.2 | BPOF4_RS12830 | -
rxn00935_c0: (S)-Malate:(acceptor) oxidoreductase | FAD + H+ + L-Malate <-> Oxaloacetate + FADH2 | cytosol | 1.1.5.4 | BPOF4_RS18975 | -
rxn00251_c0: phosphate:oxaloacetate carboxy-lyase (adding phosphate;phosphoenolpyruvate-forming) | Phosphate + Oxaloacetate + H+ <-> H2O + CO2 + Phosphoenolpyruvate | cytosol | 4.1.1.31 | BPOF4_RS04985 | -
rxn00161_c0: (S)-Malate:NADP+ oxidoreductase(oxaloacetate-decarboxylating) | NADP + L-Malate -> NADPH + CO2 + Pyruvate | cytosol | 1.1.1.40 | BPOF4_RS14910 and BPOF4_RS09970 | -

Genes: BPOF4_RS18975, BPOF4_RS04985, BPOF4_RS16255, BPOF4_RS18775, BPOF4_RS14910, BPOF4_RS09970, BPOF4_RS12830